L-arginine biosynthesis II (acetyl cycle) in an organism or community that the file does not name
Subsystem of SRR22360842_bin.8 (ParkinsonLab/Chicken_microbiome), a genome-scale metabolic model of an organism or community that the file does not name. It holds 5 reactions and 5 genes.

1. L-Citrulline:L-aspartate ligase (AMP-forming), EC 6.3.4.5
   ATP + L-Aspartate + Citrulline => 2 H+ + PPi + AMP + L-Argininosuccinate  (cytosol)
   Genes: k141_56869_822_2000

2. 2-(Nomega-L-arginino)succinate arginine-lyase (fumarate-forming), EC 4.3.2.1
   L-Argininosuccinate <=> L-Arginine + Fumarate  (cytosol)
   Genes: k141_56869_2049_2972

3. N2-Acetyl-L-ornithine:2-oxoglutarate aminotransferase, EC 2.6.1.11, 2.6.1.69
   2-Oxoglutarate + N-Acetylornithine <=> L-Glutamate + 2-Acetamido-5-oxopentanoate  (cytosol)
   Genes: k141_21421_2130_973

4. N-acetyl-L-glutamate-5-semialdehyde:NADP+ 5-oxidoreductase (phosphrylating), EC 1.2.1.38
   Phosphate + NADP + 2-Acetamido-5-oxopentanoate <=> H+ + NADPH + n-acetylglutamyl-phosphate  (cytosol)
   Genes: k141_100709_557_1450

5. ATP:N-acetyl-L-glutamate 5-phosphotransferase, EC 2.7.2.8
   ATP + N-Acetyl-L-glutamate <=> ADP + n-acetylglutamyl-phosphate  (cytosol)
   Genes: k141_46213_856_26

Genes: k141_56869_2049_2972, k141_56869_822_2000, k141_21421_2130_973, k141_46213_856_26, k141_100709_557_1450